Lipopolysaccharide biosynthesis in Salmonella enterica subsp enterica serovar Agona str SH10GFN094
Subsystem of AGORA2 Salmonella enterica subsp enterica serovar Agona str SH10GFN094, a genome-scale metabolic model of Salmonella enterica subsp enterica serovar Agona str SH10GFN094, version 2.01. It holds 30 reactions and 32 genes.

1. 3-deoxy-D-manno-octulosonic-acid 8-phosphate synthease, reversible (KDOPSr), EC 2.5.1.55
   D-Arabinose 5-phosphate + H2O + Phosphoenolpyruvate <=> 3-Deoxy-D-manno-octulosonate 8-phosphate + phosphate  (cytosol)
   Genes: F515_RS43120

2. 3-deoxy-manno-octulosonate-8-phosphatase (KDOPP), EC 3.1.3.45
   H2O + 3-Deoxy-D-manno-octulosonate 8-phosphate => 3-Deoxy-D-manno-2-octulosonate + phosphate  (cytosol)
   Genes: F515_RS45560

3. 3-deoxy-manno-octulosonate cytidylyltransferase (KDOCT2), EC 2.7.7.38
   CTP + 3-Deoxy-D-manno-2-octulosonate => CMP-3-deoxy-D-manno-octulosonate + Diphosphate  (cytosol)
   Genes: (WP_000011576.1 or F515_RS25000) or (F515_RS31425 or WP_000922422.1)

4. 3-deoxy-D-manno-octulosonic acid transferase (CDOSKT), EC 2.4.99.13
   CMP-3-deoxy-D-manno-octulosonate + KDO-lipid IV(A) <=> CMP + H+ + KDO(2)-lipid IV(A)  (cytosol)

5. Endotoxin Synthesis (lauroyl transferase) (EDTXS1), EC 2.3.1.-
   Dodecanoyl-ACP (n-C12:0ACP) + KDO(2)-lipid IV(A) => acyl carrier protein + KDO(2)-lipid IV(A) with laurate  (cytosol)
   Genes: F515_RS39175 or F515_RS43665 or WP_000163972.1 or F515_RS40050

6. Endotoxin Synthesis (myristoyl transferase) (EDTXS2), EC 2.3.1.-
   KDO(2)-lipid IV(A) with laurate + Myristoyl-ACP (n-C14:0ACP) => acyl carrier protein + KDO(2)-lipid (A)  (cytosol)
   Genes: WP_000448398.1

7. heptosyltransferase I (LPS core synthesis) (HEPT1), EC 2.4.1.-
   ADP-L-glycero-D-manno-heptose + KDO(2)-lipid (A) => ADP + H+ + heptosyl-kdo2-lipidA  (cytosol)
   Genes: F515_RS37585

8. heptosyltransferase II (LPS core synthesis) (HEPT2), EC 2.4.1.-
   ADP-L-glycero-D-manno-heptose + heptosyl-kdo2-lipidA => ADP + H+ + heptosyl-heptosyl-kdo2-lipidA  (cytosol)
   Genes: F515_RS37580

9. LPS heptose kinase I (LPS core synthesis) (HEPK1), EC 2.7.1.166
   ATP + heptosyl-heptosyl-kdo2-lipidA => ADP + H+ + phospho-heptosyl-heptosyl-kdo2-lipidA  (cytosol)
   Genes: F515_RS37630

10. heptosyltransferase III (LPS core synthesis) (HEPT3), EC 2.4.1.-
   ADP-L-glycero-D-manno-heptose + phospho-heptosyl-heptosyl-kdo2-lipidA => ADP + H+ + heptosyl-phospho-heptosyl-heptosyl-kdo2-lipidA  (cytosol)
   Genes: F515_RS37640

11. LPS heptose kinase II (LPS core synthesis) (HEPK2), EC 2.7.1.167
   ATP + heptosyl-phospho-heptosyl-heptosyl-kdo2-lipidA => ADP + H+ + phospho-heptosyl-phospho-heptosyl-heptosyl-kdo2-lipidA  (cytosol)
   Genes: F515_RS37605

12. 3-deoxy-D-manno-octulosonic acid transferase III (LPS core biosynthesis) (MOAT3C), EC 2.4.99.12
   CMP-3-deoxy-D-manno-octulosonate + phospho-heptosyl-phospho-heptosyl-heptosyl-kdo2-lipidA => CMP + H+ + kdo-phospho-heptosyl-phospho-heptosyl-heptosyl-kdo2-lipidA  (cytosol)
   Genes: F515_RS37600

13. rhamnosyltransferase I (LPS core biosynthesis) (RHAT1), EC 2.4.1.-
   dTDP-L-rhamnose + kdo-phospho-heptosyl-phospho-heptosyl-heptosyl-kdo2-lipidA => dTDP + H+ + inner core oligosaccharide lipid A (E coli)  (cytosol)

14. glucosyltransferase I (LPS core synthesis) (GLCTR1), EC 2.4.1.-
   inner core oligosaccharide lipid A (E coli) + UDPglucose => glucosyl-inner core oligosaccharide lipid A + H+ + UDP  (cytosol)
   Genes: F515_RS37635

15. galactosyltransferase I (LPS core synthesis) (GALT1), EC 2.4.1.-
   glucosyl-inner core oligosaccharide lipid A + UDPglucose => galactosyl-glucosyl-inner core oligosaccharide lipid A + H+ + UDP  (cytosol)
   Genes: F515_RS37620

16. glucosyltransferase II (LPS core synthesis) (GLCTR2), EC 2.4.1.-
   galactosyl-glucosyl-inner core oligosaccharide lipid A + UDPglucose => glucosyl-galactosyl-glucosyl-inner core oligosaccharide lipid A + H+ + UDP  (cytosol)

17. glucosyltransferase III (LPS core synthesis) (GLCTR3), EC 2.4.1.-
   glucosyl-galactosyl-glucosyl-inner core oligosaccharide lipid A + UDPglucose => glucosyl-glucosyl-galactosyl-glucosyl-inner core oligosaccharide lipid A + H+ + UDP  (cytosol)

18. heptosyltransferase IV (LPS core synthesis) (HEPT4), EC 2.4.1.56
   ADP-L-glycero-D-manno-heptose + glucosyl-glucosyl-galactosyl-glucosyl-inner core oligosaccharide lipid A => ADP + core oligosaccharide lipid A + H+  (cytosol)
   Genes: F515_RS37595

19. 3-deoxy-D-manno-octulosonic acid transferase (MOAT), EC 2.4.99.12
   CMP-3-deoxy-D-manno-octulosonate + 2,3,23-Tetrakis(beta-hydroxymyristoyl)-D-glucosaminyl-1,6-beta-D-glucosamine 1,4-bisphosphate => CMP + H+ + KDO-lipid IV(A)  (cytosol)

20. sedoheptulose 7-phosphate isomerase (reversible) (S7PIr), EC 5.3.1.-
   Sedoheptulose 7-phosphate <=> D-Glycero-D-manno-heptose 7-phosphate  (cytosol)

21. D-glycero-D-manno-heptose 7-phosphate kinase (GMHEPK), EC 2.7.1.167, 2.7.7.70
   ATP + D-Glycero-D-manno-heptose 7-phosphate => ADP + D-Glycero-D-manno-heptose 1,7-bisphosphate + H+  (cytosol)

22. D-glycero-D-manno-heptose 1,7-bisphosphate phosphatase (GMHEPPA), EC 3.1.3.82, 3.1.3.83
   D-Glycero-D-manno-heptose 1,7-bisphosphate + H2O => D-Glycero-D-manno-heptose 1-phosphate + phosphate  (cytosol)
   Genes: F515_RS31295 or WP_000830109.1

23. D-glycero-D-manno-hepose 1-phosphate adenyltransferase (GMHEPAT), EC 2.7.1.167, 2.7.7.70
   ATP + D-Glycero-D-manno-heptose 1-phosphate + H+ => ADP-D-glycero-D-manno-heptose + Diphosphate  (cytosol)

24. ADP-D-glycero-D-manno-heptose epimerase (AGMHE), EC 5.1.3.20
   ADP-D-glycero-D-manno-heptose => ADP-L-glycero-D-manno-heptose  (cytosol)
   Genes: F515_RS37575

25. dTDP-4-dehydrorhamnose reductase, reversible (TDPDRRr), EC 1.1.1.133
   dTDP-4-dehydro-6-deoxy-L-mannose(2-) + H+ + NADPH <=> dTDP-L-rhamnose + NADP+  (cytosol)
   Genes: F515_RS26990 or F515_RS26990

26. UDP-3-O-acetylglucosamine deacetylase (UHGADA), EC 3.5.1.108
   H2O + UDP-3-O-(3-hydroxytetradecanoyl)-N-acetylglucosamine => Acetate + UDP-3-O-(3-hydroxytetradecanoyl)-D-glucosamine  (cytosol)
   Genes: F515_RS36430 or WP_000595487.1

27. UDP-3-O-(3-hydroxymyristoyl)glucosamine acyltransferase (U23GAAT), EC 2.3.1.191
   (R)-3-Hydroxytetradecanoyl-[acyl-carrier protein] + UDP-3-O-(3-hydroxytetradecanoyl)-D-glucosamine => acyl carrier protein + H+ + UDP-2,3-bis(3-hydroxytetradecanoyl)glucosamine  (cytosol)
   Genes: F515_RS31405

28. Lipid A disaccaride synthase (LPADSS), EC 2.4.1.182
   2,3-Bis(3-hydroxytetradecanoyl)-beta-D-glucosaminyl 1-phosphate + UDP-2,3-bis(3-hydroxytetradecanoyl)glucosamine => H+ + Lipid A Disaccharide + UDP  (cytosol)
   Genes: WP_000741214.1 or F515_RS31390

29. Tetraacyldisaccharide 4kinase (TDSK), EC 2.7.1.130
   ATP + Lipid A Disaccharide => ADP + H+ + 2,3,23-Tetrakis(beta-hydroxymyristoyl)-D-glucosaminyl-1,6-beta-D-glucosamine 1,4-bisphosphate  (cytosol)
   Genes: F515_RS25015 or WP_000561696.1

30. UDP-sugar hydrolase (USHD), EC 3.6.1.45
   H2O + UDP-2,3-bis(3-hydroxytetradecanoyl)glucosamine => 2 H+ + 2,3-Bis(3-hydroxytetradecanoyl)-beta-D-glucosaminyl 1-phosphate + UMP  (cytosol)
   Genes: F515_RS32435

Genes: F515_RS37575, F515_RS39175, F515_RS43665, WP_000163972.1, F515_RS40050, WP_000448398.1, F515_RS37620, F515_RS37635, F515_RS31295, WP_000830109.1, F515_RS37630, F515_RS37605, F515_RS37585, F515_RS37580, F515_RS37640, F515_RS37595, WP_000011576.1, F515_RS25000, F515_RS31425, WP_000922422.1, F515_RS45560, F515_RS43120, WP_000741214.1, F515_RS31390, F515_RS37600, F515_RS26990, F515_RS25015, WP_000561696.1, F515_RS31405, F515_RS36430, WP_000595487.1, F515_RS32435